One subsystem of Carter_MODEL (jplfaria/play), a genome-scale metabolic model of an organism or community that the file does not name: 16 reactions.
The model file names no subsystems; reactions are grouped by the subsystem or pathway that their identifiers have in BiGG, VMH, KEGG or MetaCyc, so a group may be only a fragment of its pathway.

- Malyl-CoA ⇌ Acetyl-CoA + Glyoxalate in the c. (3S)-3-Carboxy-3-hydroxypropanoyl-CoA glyoxylate-lyase, no gene assigned.
- Glycolate + O2 ⇌ Glyoxalate + H2O2 in the c. (S)-2-Hydroxy-acid:oxygen 2-oxidoreductase, no gene assigned.
- 2-Hydroxy-3-oxoadipate + CO2 ⇌ 2-Oxoglutarate + Glyoxalate in the c. 2-Hydroxy-3-oxoadipate glyoxylate-lyase (carboxylating), no gene assigned.
- 4-Hydroxy-2-oxoglutarate ⇌ Pyruvate + Glyoxalate in the c. 4-Hydroxy-2-oxoglutarate glyoxylate-lyase, no gene assigned.
- Isocitrate ⇌ Succinate + Glyoxalate in the c. Isocitrate glyoxylate-lyase, no gene assigned.
- Glycolate + NAD ⇌ Glyoxalate + NADH + H+ in the c. Glycolate:NAD+ oxidoreductase, no gene assigned.
- 2 Glyoxalate ⇌ Tartronate semialdehyde + CO2 in the c. Glyoxylate carboxy-lyase (dimerizing), no gene assigned.
- Glycerate + NAD ⇌ Tartronate semialdehyde + NADH + H+ in the c. (R)-Glycerate:NAD+ oxidoreductase, no gene assigned.
- Hydroxypyruvate ⇌ Tartronate semialdehyde in the c. Hydroxypyruvate ketol-isomerase, no gene assigned.
- Glycolate + NADP ⇌ Glyoxalate + NADPH + H+ in the c. Glycolate:NADP+ oxidoreductase, no gene assigned.
- 1,2-Ethanediol + NAD ⇌ Glycolaldehyde + NADH + H+ in the c. Glycol:NAD+ oxidoreductase, no gene assigned.
- 2-Phosphoglycolate + H2O ⇌ Glycolate + Phosphate in the c. 2-Phosphoglycolate phosphohydrolase, no gene assigned.
- 2 H2O2 ⇌ O2 + 2 H2O in the c. hydrogen-peroxide:hydrogen-peroxide oxidoreductase, no gene assigned.
- 10-Formyltetrahydrofolate + H2O ⇌ Formate + Tetrahydrofolate in the c. 10-Formyltetrahydrofolate amidohydrolase, no gene assigned.
- Glycine + Tetrahydrofolate + NAD ⇌ 5-10-Methylenetetrahydrofolate + NH3 + CO2 + NADH + H+ in the c. glycine synthase, no gene assigned.
- meso-Tartrate + NAD ⇌ Oxaloglycolate + NADH + H+ in the c. meso-Tartaric acid:NAD+ oxidoreductase, no gene assigned.

Subsystem: Glyoxylate and dicarboxylate metabolism